One subsystem of Vibrio parahaemolyticus RIMD 2210633 SEED model (ModelSEED/ProjectNotebooks), a genome-scale metabolic model of Vibrio parahaemolyticus RIMD 2210633: 8 reactions and 8 genes.

- Chorismate ⇌ Isochorismate in the cytosol. Chorismate hydroxymutase (EC 5.4.4.2), encoded by peg.928.
- 2-Oxoglutarate + H+ + Isochorismate → CO2 + 2-Succinyl-5-enolpyruvyl-6-hydroxy-3-cyclohexene-1-carboxylate in the cytosol. 2-succinyl-5-enolpyruvyl-6-hydroxy-3-cyclohexene-1-carboxylate (EC 2.2.1.9), encoded by peg.929.
- 2-Succinyl-5-enolpyruvyl-6-hydroxy-3-cyclohexene-1-carboxylate → Pyruvate + SHCHC in the cytosol. 2-succinyl-6-hydroxy-2,4-cyclohexadiene-1-carboxylate synthase (EC 4.2.99.20), encoded by peg.930.
- SHCHC → H2O + Succinylbenzoate in the cytosol. O-succinylbenzoate-CoA synthase (EC 4.2.1.-), encoded by peg.932.
- ATP + CoA + H+ + Succinylbenzoate → PPi + AMP + Succinylbenzoyl-CoA in the cytosol. O-Succinylbenzoate:CoA ligase (AMP-forming) (EC 6.2.1.26), encoded by peg.933.
- H+ + Succinylbenzoyl-CoA → H2O + 1,4-Dihydroxy-2-naphthoyl-CoA in the cytosol. rxn05024 (EC 4.1.3.36), encoded by peg.931.
- 1-4-Dihydroxy-2-naphthoate + Phytyl diphosphate → CO2 + PPi + H+ + Demethylphylloquinone in the cytosol. rxn04673 (EC 2.5.1.-), encoded by peg.248.
- S-Adenosyl-L-methionine + Demethylphylloquinone → S-Adenosyl-homocysteine + H+ + Vitamin K1 in the cytosol. rxn04674 (EC 2.1.1.-), encoded by peg.95.

Subsystem: Menaquinone and Phylloquinone Biosynthesis